Drug metabolism in Escherichia coli O157 H7 str LSU 61
Subsystem of AGORA2 Escherichia coli O157 H7 str LSU 61, a genome-scale metabolic model of Escherichia coli O157 H7 str LSU 61, version 2.01. It holds 184 reactions and 3 genes.

- 1-hydroxy S-ibuprofen-glucuronide + Water → 1-hydroxy S-ibuprofen + D-glucuronate + proton in the cytosol. 1-hydroxy S-ibuprofen beta-glucuronidase, encoded by 926032.3.242_56.peg.
- 1-OH-midazolam-glucuronide + Water → 1-OH-midazolam + D-glucuronate in the cytosol. 1-OH-midazolam-glucuronide beta-glucuronidase, encoded by 926032.3.242_56.peg.
- 2-hydroxy-atorvastatin-acyl-glucuronide + Water → 2-hydroxy-atorvastatin-acid / ortho-hydroxy-atorvastatin acid + D-glucuronate + proton in the cytosol. 2-hydroxy-atorvastatin-acyl-glucuronide beta-glucuronidase, encoded by 926032.3.242_56.peg.
- 2-hydroxy-atorvastatin-lactone-glucuronide + Water → 2-hydroxy-atorvastatin-lactone / ortho-hydroxy-atorvastatin lactone + D-glucuronate in the cytosol. 2-hydroxy-atorvastatin-lactone-glucuronide beta-glucuronidase, encoded by 926032.3.242_56.peg.
- 2-hydroxy S-ibuprofen-glucuronide + Water → 2-hydroxy-S-ibuprofen + D-glucuronate + proton in the cytosol. 2-hydroxy-S-ibuprofen beta-glucuronidase, encoded by 926032.3.242_56.peg.
- 2-Hydroxy Carbamazepine Glucuronide + Water → 2-Hydroxycarbamazepine + D-glucuronate in the cytosol. 2-Hydroxy Carbamazepine Glucuronide beta-glucuronidase, encoded by 926032.3.242_56.peg.
- 2-Hydroxymetronidazole Glucuronide + Water → 2-Hydroxymetronidazole + D-glucuronate in the cytosol. 2-Hydroxymetronidazole Glucuronide beta-glucuronidase, encoded by 926032.3.242_56.peg.
- 3-hydroxy S-ibuprofen-glucuronide + Water → 3-hydroxy S-ibuprofen + D-glucuronate + proton in the cytosol. 3-hydroxy S-ibuprofen beta-glucuronidase, encoded by 926032.3.242_56.peg.
- 3-Hydroxy Carbamazepine Glucuronide + Water → 3-Hydroxycarbamazepine + D-glucuronate in the cytosol. 3-Hydroxy Carbamazepine Glucuronide beta-glucuronidase, encoded by 926032.3.242_56.peg.
- 3-Hydroxydesloratadine Glucuronide + Water → 3-Hydroxydesloratadine + D-glucuronate in the cytosol. 3-Hydroxydesloratadine Glucuronide beta-glucuronidase, encoded by 926032.3.242_56.peg.
- 3-Hydroxy N-Desethylamiodarone Glucuronide (3-Hydroxy_MDEA_Glc) (M15) + Water → 3-Hydroxy N-Desethylamiodarone (3-Hydroxy_MDEA) (M8) + D-glucuronate in the cytosol. 3-Hydroxy N-Desethylamiodarone Glucuronide (3-Hydroxy_MDEA_Glc) (M15) beta-glucuronidase, encoded by 926032.3.242_56.peg.
- 3-Hydroxymorphinan O-Glucuronide + Water → 3-Hydroxymorphinan + D-glucuronate in the cytosol. 3-Hydroxymorphinan O-Glucuronide beta-glucuronidase, encoded by 926032.3.242_56.peg.
- 4-Dehydroxytempol 1-O-Glucuronide + Water → 4-Dehydroxytempol + D-glucuronate + proton in the cytosol. 4-Dehydroxytempol 1-O-Glucuronide beta-glucuronidase, encoded by 926032.3.242_56.peg.
- 4-OH-midazolam-glucuronide + Water → 4-OH-midazolam + D-glucuronate in the cytosol. 4-OH-midazolam-glucuronide beta-glucuronidase, encoded by 926032.3.242_56.peg.
- 4-Hydroxydiclofenac Glucuronide + Water → 4-Hydroxydiclofenac + D-glucuronate + proton in the cytosol. 4-Hydroxydiclofenac Glucuronide beta-glucuronidase, encoded by 926032.3.242_56.peg.
- 4-Hydroxybenzyl Ketoprofen Glucuronide + Water → 4-Hydroxybenzyl Ketoprofen + D-glucuronate + proton in the cytosol. 4-Hydroxybenzyl Ketoprofen Glucuronide beta-glucuronidase, encoded by 926032.3.242_56.peg.
- 4-Hydroxy Levamisole Glucuronide + Water → 4-Hydroxy Levamisole (M1) + D-glucuronate in the cytosol. 4-Hydroxy Levamisole Glucuronide beta-glucuronidase, encoded by 926032.3.242_56.peg.
- 4-Hydroxymethamphetamine Glucuronide + Water → 4-Hydroxymethamphetamine + D-glucuronate + proton in the cytosol. 4-Hydroxymethamphetamine Glucuronide beta-glucuronidase, encoded by 926032.3.242_56.peg.
- 4-Hydroxypropranolol Glucuronide + Water → 4-Hydroxypropanolol + D-glucuronate in the cytosol. 4-Hydroxypropranolol Glucuronide beta-glucuronidase, encoded by 926032.3.242_56.peg.
- 4-Hydroxy Triazolam Glucuronide + Water → 4-Hydroxytriazolam + D-glucuronate in the cytosol. 4-Hydroxy Triazolam Glucuronide beta-glucuronidase, encoded by 926032.3.242_56.peg.
- 4-Hydroxyvoriconazole Glucuronide + Water → 4-Hydroxyvoriconazole + D-glucuronate + proton in the cytosol. 4-Hydroxyvoriconazole Glucuronide beta-glucuronidase, encoded by 926032.3.242_56.peg.
- 5-hydroxy-fluvastatin-glucuronide + Water → 5-hydroxy-fluvastatin + D-glucuronate in the cytosol. 5-hydroxy-fluvastatin-glucuronide beta-glucuronidase, encoded by 926032.3.242_56.peg.
- 5-Hydroxy-Sulfapyridine-O-Glucuronide + Water → 5-Hydroxy-Sulfapyridine + D-glucuronate + proton in the cytosol. 5-Hydroxy-Sulfapyridine-O-Glucuronide beta-glucuronidase, encoded by 926032.3.242_56.peg.
- 6-beta-OH-gliclazide-glucuronide + Water → 6-beta-OH-gliclazide + D-glucuronate in the cytosol. 6-beta-OH-gliclazide-glucuronide beta-glucuronidase, encoded by 926032.3.242_56.peg.
- 6-hydroxy-fluvastatin-glucuronide + Water → 6-hydroxy-fluvastatin + D-glucuronate in the cytosol. 6-hydroxy-fluvastatin-glucuronide beta-glucuronidase, encoded by 926032.3.242_56.peg.
- 7-beta-OH-gliclazide-glucuronide + Water → 7-beta-OH-gliclazide + D-glucuronate in the cytosol. 7-beta-OH-gliclazide beta-glucuronidase, encoded by 926032.3.242_56.peg.
- 7-hydroxy-Efavirenz Glucuronide + Water → 7-hydroxy-Efavirenz + D-glucuronate + proton in the cytosol. 7-hydroxy-Efavirenz Glucuronide beta-glucuronidase, encoded by 926032.3.242_56.peg.
- 8,14-Dihydroxyefavirenz Glucuronide + Water → 8,14-Dihydroxyefavirenz + D-glucuronate + proton in the cytosol. 8 14-Dihydroxyefavirenz Glucuronide beta-glucuronidase, encoded by 926032.3.242_56.peg.
- 8-hydroxy-Efavirenz Glucuronide + Water → 8-hydroxy-Efavirenz + D-glucuronate + proton in the cytosol. 8-hydroxy-Efavirenz Glucuronide beta-glucuronidase, encoded by 926032.3.242_56.peg.
- 5-Aminosalicylic Acid (Mesalamine) + Acetyl-CoA → N-Acetyl-5-Aminosalicylic Acid + Coenzyme A in the cytosol. 5-aminosalicylic acid acetylation, encoded by 926032.3.4799_48.peg.
- Acetaminophen glucuronide + Water → acetaminophen/ paracetamol + D-glucuronate in the cytosol. Acetaminophen glucuronide beta-glucuronidase, encoded by 926032.3.242_56.peg.
- Acetaminophen Glucuronide + Water → acetaminophen/ paracetamol + D-glucuronate in the cytosol. Acetaminophen Glucuronide beta-glucuronidase, encoded by 926032.3.242_56.peg.
- Acetyl 4-Aminobenzoylglycine Glucuronide + Water → Acetyl 4-Aminobenzoylglycine + D-glucuronate in the cytosol. Acetyl 4-Aminobenzoylglycine Glucuronide beta-glucuronidase, encoded by 926032.3.242_56.peg.
- O2 [periplasm] + R788 (Fostamatinib) [periplasm] → Carbon dioxide [periplasm] + proton [cytosol] + hydrogenphosphate [cytosol] + R406 [periplasm]. Glycerone Phosphate Phosphohydrolase (Fostamatinib), periplasmatic, no gene assigned.
- 4-Hydroxyalprazolam Glucuronide + Water → 4-Hydroxyalprazolam + D-glucuronate in the cytosol. 4-Hydroxyalprazolam Glucuronide beta-glucuronidase, encoded by 926032.3.242_56.peg.
- Alpha-Hydroxyalprazolam Glucuronide + Water → Alpha-Hydroxyalprazolam + D-glucuronate in the cytosol. Alpha-Hydroxyalprazolam Glucuronide beta-glucuronidase, encoded by 926032.3.242_56.peg.
- Desmethylalfentanil Glucuronide (AM14 Glucuronide) + Water → Desmethylalfentanil (AM14) + D-glucuronate + proton in the cytosol. Desmethylalfentanil Glucuronide (AM14 Glucuronide) beta-glucuronidase, encoded by 926032.3.242_56.peg.
- AM1c-glucuronide (cyclosporine) + Water → AM1c (cyclosporine) + D-glucuronate in the cytosol. AM1c-glucuronide (cyclosporine) beta-glucuronidase, encoded by 926032.3.242_56.peg.
- N-(4-Hydroxyphenyl)Propanamide Glucuronide (AM5 Glucuronide) + Water → N-(4-Hydroxyphenyl)Propanamide (AM5) + D-glucuronate + proton in the cytosol. N-(4-Hydroxyphenyl)Propanamide Glucuronide (AM5 Glucuronide) beta-glucuronidase, encoded by 926032.3.242_56.peg.
- Desmethylnoralfentanil Glucuronide (AM6 Glucuronide) + Water → Desmethylnoralfentanil (AM6) + D-glucuronate + proton in the cytosol. Desmethylnoralfentanil Glucuronide (AM6 Glucuronide) beta-glucuronidase, encoded by 926032.3.242_56.peg.
- Carboxylamiodarone Glucuronide (M19) + Water → Carboxylamiodarone (M12) + D-glucuronate + proton in the cytosol. Carboxylamiodarone Glucuronide (M19) beta-glucuronidase, encoded by 926032.3.242_56.peg.
- Amiodarone Glucuronide (M16) + Water → Amiodarone + D-glucuronate + proton in the cytosol. Amiodarone Glucuronide (M16) beta-glucuronidase, encoded by 926032.3.242_56.peg.
- Amantadine M6 Glucuronide + Water → Oxidation Product Of M3 M6 + D-glucuronate in the cytosol. Amantadine M6 Glucuronide beta-glucuronidase, encoded by 926032.3.242_56.peg.
- 4-Aminobenzoylglycine Glucuronide + Water → 4-Aminobenzoylglycine + D-glucuronate in the cytosol. 4-Aminobenzoylglycine Glucuronide beta-glucuronidase, encoded by 926032.3.242_56.peg.
- atorvastatin-acyl-glucuronide / G2 → atorvastatin-lactone + D-glucuronate in the cytosol. atorvastatin-acyl-glucuronide / G2 beta-glucuronidase, encoded by 926032.3.242_56.peg.
- atorvastatin-ether-glucuronide -G1 + 2 Water → atorvastatin-acid + 2 D-glucuronate in the cytosol. atorvastatin-ether-glucuronide -G1 beta-glucuronidase, encoded by 926032.3.242_56.peg.
- atorvastatin-lactone-ether-glucuronide / G3 + Water → atorvastatin-lactone + D-glucuronate in the cytosol. atorvastatin-lactone-ether-glucuronide / G3 beta-glucuronidase, encoded by 926032.3.242_56.peg.
- Bis-(P-Hydroxy-Phenyl)-Pyridyl-2-Methane Glucuronide + Water → (Bis-(P-Hydroxyphenyl)-Pyridyl-2-Methane + D-glucuronate + proton in the cytosol. Bis-(P-Hydroxy-Phenyl)-Pyridyl-2-Methane Glucuronide beta-glucuronidase, encoded by 926032.3.242_56.peg.
- BILR M10 + Water → BILR 355 + D-glucuronate + proton in the cytosol. BILR M10 beta-glucuronidase, encoded by 926032.3.242_56.peg.
- BILR M12 + Water → BILR M7 + D-glucuronate + proton in the cytosol. BILR M12 beta-glucuronidase, encoded by 926032.3.242_56.peg.
- BILR M15 + Water → BILR M14 + D-glucuronate + proton in the cytosol. BILR M15 beta-glucuronidase, encoded by 926032.3.242_56.peg.
- BILR M16 + Water → BILR 355 + D-glucuronate + proton in the cytosol. BILR M16 beta-glucuronidase, encoded by 926032.3.242_56.peg.
- Bosentan Glucuronide + Water → Bosentan + D-glucuronate + proton in the cytosol. Bosentan Glucuronide beta-glucuronidase, encoded by 926032.3.242_56.peg.
- Benzoic Acid Glucuronide + Water → benzoate + D-glucuronate + proton in the cytosol. Benzoic Acid Glucuronide beta-glucuronidase, encoded by 926032.3.242_56.peg.
- Chloramphenicol [periplasm] + proton [cytosol] + Nicotinamide adenine dinucleotide phosphate - reduced [cytosol] ⇌ Water [cytosol] + Nicotinamide adenine dinucleotide phosphate [cytosol] + Nitrosochloramphenicol [periplasm]. Chloramphenicol Microbiota nitroreduction, periplasmatic, no gene assigned.
- S-carboxy ibuprofen glucuronide + Water → S-carboxy ibuprofen + D-glucuronate + proton in the cytosol. S-carboxy ibuprofen beta-glucuronidase, encoded by 926032.3.242_56.peg.
- Carbamazepine Glucuronide + Water → Carbamazepine + D-glucuronate in the cytosol. Carbamazepine Glucuronide beta-glucuronidase, encoded by 926032.3.242_56.peg.
- 4 proton [cytosol] + 0.5 O2 [cytosol] + Ubiquinol-8 [cytosol] → Water [cytosol] + 4 proton [periplasm] + Ubiquinone-8 [cytosol]. Cytochrome Cbb3 oxidase (Ubiquinol), periplasmatic, no gene assigned.
- CD6168 Glucuronide + Water → CD6168 + D-glucuronate + 2 proton in the cytosol. CD6168 Glucuronide beta-glucuronidase, encoded by 926032.3.242_56.peg.
- Chloramphenicol 3-Glucuronide + Water → Chloramphenicol + D-glucuronate in the cytosol. Chloramphenicol 3-Glucuronide beta-glucuronidase, encoded by 926032.3.242_56.peg.
- Carboxycelecoxib Glucuronide + Water → Carboxycelecoxib + D-glucuronate + proton in the cytosol. Carboxycelecoxib Glucuronide beta-glucuronidase, encoded by 926032.3.242_56.peg.
- Celecoxib Glucuronide + Water → Celecoxib + D-glucuronate in the cytosol. Celecoxib Glucuronide beta-glucuronidase, encoded by 926032.3.242_56.peg.
- Clopidogrel Acyl-Beta-D-Glucuronide + Water → Clopidogrel Carboxylic Acid + D-glucuronate in the cytosol. Clopidogrel Acyl-Beta-D-Glucuronide beta-glucuronidase, encoded by 926032.3.242_56.peg.
- cerivastatin-M1-glucuronide + Water → cerivastatin-M1 + D-glucuronate in the cytosol. cerivastatin-M1-glucuronide beta-glucuronidase, encoded by 926032.3.242_56.peg.
- cerivastatin-M23-glucuronide + Water → cerivastatin-M23 + D-glucuronate in the cytosol. cerivastatin-M23-glucuronide beta-glucuronidase, encoded by 926032.3.242_56.peg.
- Clonazepam [periplasm] + 3 proton [cytosol] + 3 Nicotinamide adenine dinucleotide phosphate - reduced [cytosol] ⇌ 7-Aminoclonazepam [periplasm] + 2 Water [cytosol] + 3 Nicotinamide adenine dinucleotide phosphate [cytosol]. Clonazepam Microbiota nitroreduction, periplasmatic, no gene assigned.
- Deaminated Amiodarone Glucuronide (M14) + Water → Deaminated Amiodarone (M5) + D-glucuronate in the cytosol. Deaminated Amiodarone Glucuronide (M14) beta-glucuronidase, encoded by 926032.3.242_56.peg.
- Diclofenac Acyl Glucuronide + Water → Diclofenac + D-glucuronate + proton in the cytosol. Diclofenac Acyl Glucuronide beta-glucuronidase, encoded by 926032.3.242_56.peg.
- Di-N-Desethylamiodarone Glucuronide Conjugate (DDEA_Glc) + Water → Di-N-Desethylamiodarone (DDEA) + D-glucuronate in the cytosol. Di-N-Desethylamiodarone Glucuronide Conjugate (DDEA_Glc) beta-glucuronidase, encoded by 926032.3.242_56.peg.
- Desmethylastemozole Glucuronide + Water → Desmethylastemizole + D-glucuronate in the cytosol. Desmethylastemozole Glucuronide beta-glucuronidase, encoded by 926032.3.242_56.peg.
- Digoxin 16-Glucuronide + Water → Digoxin + D-glucuronate + proton in the cytosol. Digoxin 16-Glucuronide beta-glucuronidase, encoded by 926032.3.242_56.peg.
- Deleobuvir Glucuronide + Water → Deleobuvir + D-glucuronate + 2 proton in the cytosol. Deleobuvir Glucuronide beta-glucuronidase, encoded by 926032.3.242_56.peg.
- Donepezil Metabolite M11 + Water → 6-O-Desmethyldonepezil + D-glucuronate in the cytosol. Donepezil Metabolite M11 beta-glucuronidase, encoded by 926032.3.242_56.peg.
- Donepezil Metabolite M12 + Water → 5-O-Desmethyl Donepezil + D-glucuronate in the cytosol. Donepezil Metabolite M12 beta-glucuronidase, encoded by 926032.3.242_56.peg.
- Donepezil Metabolite M13 + Water → Donepezil Metabolite M9 + D-glucuronate in the cytosol. Donepezil Metabolite M13 beta-glucuronidase, encoded by 926032.3.242_56.peg.
- Donepezil Metabolite M14 + Water → Donepezil Metabolite M9 + D-glucuronate in the cytosol. Donepezil Metabolite M14 beta-glucuronidase, encoded by 926032.3.242_56.peg.
- Etravarine Dihydroxylated Glucuronide + Water → Etravarine Dihydroxylated (M4, M5, M6) + D-glucuronate + proton in the cytosol. Etravarine Dihydroxylated Glucuronide beta-glucuronidase, encoded by 926032.3.242_56.peg.
- Dihydroxyvoriconazole Glucuronide + Water → Dihydroxyvoriconazole + D-glucuronate + proton in the cytosol. Dihydroxyvoriconazole Glucuronide beta-glucuronidase, encoded by 926032.3.242_56.peg.
- Dextrorphan O-Glucuronide + Water → Dextrorphan + D-glucuronate + proton in the cytosol. Dextrorphan O-Glucuronide beta-glucuronidase, encoded by 926032.3.242_56.peg.
- Efavirenz Glucuronide + Water → Efavirenz + D-glucuronate + proton in the cytosol. Efavirenz Glucuronide beta-glucuronidase, encoded by 926032.3.242_56.peg.
- Eltrombopag Glucuronide (M2) + Water → Eltrombopag + D-glucuronate + proton in the cytosol. Eltrombopag Glucuronide (M2) beta-glucuronidase, encoded by 926032.3.242_56.peg.
- Eltrombopag M4 (Glucuronide Conjugate) + Water → D-glucuronate + proton + Sb_Y (Intermediate Of M4) in the cytosol. Eltrombopag M4 (Glucuronide Conjugate) beta-glucuronidase, encoded by 926032.3.242_56.peg.
- 17beta-estradiol 3-glucosiduronic acid + Water → Estradiol c + D-glucuronate + proton in the cytosol. Estradiol-17-glucuronide beta-glucuronidase, encoded by 926032.3.242_56.peg.
- 16-Glucuronide-estriol + Water → Estriol c + D-glucuronate + proton in the cytosol. Estriol-16-glucuronide beta-glucuronidase, encoded by 926032.3.242_56.peg.
- estrone 3-glucosiduronic acid + Water → Estrone cytosol + D-glucuronate + proton in the cytosol. Estrone-3-glucuronide beta-glucuronidase, encoded by 926032.3.242_56.peg.
- Ezetimibe Glucuronide + Water → Ezetimibe + D-glucuronate in the cytosol. Ezetimibe Glucuronide beta-glucuronidase, encoded by 926032.3.242_56.peg.
- 5-Fluorocytosine + Water + proton → 5-Fluorouracil + Ammonium in the cytosol. Cytosine Deaminase (5-Fluorocytosine), encoded by 926032.3.3470.peg.
- 5-Fluorocytosine + Water + proton → 5-Fluorouracil + Ammonium in the periplasm. Cytosine Deaminase (5-Fluorocytosine), periplasmatic, no gene assigned.
- fluvstatin-glucuronide + Water → fluvastatin + D-glucuronate in the cytosol. fluvstatin-glucuronide beta-glucuronidase, encoded by 926032.3.242_56.peg.
- des-isopropyl-dihydro-fluvastatin-tetranor-glucuronide + Water → des-isopropyl-dihydro-fluvastatin-tetranor + D-glucuronate in the cytosol. des-isopropyl-dihydro-fluvastatin-tetranor-glucuronide beta-glucuronidase, encoded by 926032.3.242_56.peg.
- Galantamine Glucuronide + Water → D-glucuronate + Galantamine in the cytosol. Galantamine Glucuronide beta-glucuronidase, encoded by 926032.3.242_56.peg.
- Gemfibrozil 1-O-Beta-Glucuronide + Water → D-glucuronate + Gemfibrozil + proton in the cytosol. Gemfibrozil 1-O-Beta-Glucuronide beta-glucuronidase, encoded by 926032.3.242_56.peg.
- M3 Glucuronide + Water → D-glucuronate + Gemfibrozil M3 (Benzoic Acid Metabolite) + proton in the cytosol. M3 Glucuronide beta-glucuronidase, encoded by 926032.3.242_56.peg.
- M2 Glucuronide + Water → D-glucuronate + Gemfibrozil M2 (Benzyl Alcohol Metabolite) + proton in the cytosol. M2 Glucuronide beta-glucuronidase, encoded by 926032.3.242_56.peg.
- M1 Glucuronide + Water → D-glucuronate + Gemfibrozil M1 (4-Ring Hydroxylated Metabolite) + proton in the cytosol. M1 Glucuronide beta-glucuronidase, encoded by 926032.3.242_56.peg.
- glucuronide-thiomethyl-acetaminophen conjugate + Water → D-glucuronate + thiomethyl-conjugate-acetaminophen in the cytosol. glucuronide-thiomethyl-acetaminophen conjugate beta-glucuronidase, encoded by 926032.3.242_56.peg.
- ATP [cytosol] + Water [cytosol] + potassium [periplasm] → ADP [cytosol] + proton [periplasm] + potassium [cytosol] + hydrogenphosphate [cytosol]. H+/K+ Gastric/Non-Gastric P-ATPase And ABC ATPase, periplasmatic (EC 3.6.3.10, 3.6.3.12), no gene assigned.
- Water + Hesperetin 3,7-Diglucuronide → D-glucuronate + Hesperetin 7-O-Glucuronide (Aglycone Of Hesperidin) in the cytosol. Hesperetin 3 7-Diglucuronide beta-glucuronidase, encoded by 926032.3.242_56.peg.
- Water + Hesperetin 7-O-Glucuronide (Aglycone Of Hesperidin) → D-glucuronate + Hesperetin in the cytosol. Hesperetin 7-O-Glucuronide (Aglycone Of Hesperidin) beta-glucuronidase, encoded by 926032.3.242_56.peg.
- Water + Hesperetin 3,7-Diglucuronide → D-glucuronate + Hesperetin 3-O-Glucuronide (Aglycone Of Hesperidin) in the cytosol. Hesperetin 3 7-Diglucuronide beta-glucuronidase, encoded by 926032.3.242_56.peg.
- Water + Hesperetin 3-O-Glucuronide (Aglycone Of Hesperidin) → D-glucuronate + Hesperetin in the cytosol. Hesperetin 3-O-Glucuronide (Aglycone Of Hesperidin) beta-glucuronidase, encoded by 926032.3.242_56.peg.
- Water + Hesperetin 3-O-Glucuronide 7-Sulfate → D-glucuronate + proton + Hesperetin 7-O-Sulfate in the cytosol. Hesperetin 3-O-Glucuronide 7-Sulfate beta-glucuronidase, encoded by 926032.3.242_56.peg.
- Water + Hesperetin 7-O-Glucuronide 3-Sulfate → D-glucuronate + proton + Hesperetin 3-O-Sulfate in the cytosol. Hesperetin 7-O-Glucuronide 3-Sulfate beta-glucuronidase, encoded by 926032.3.242_56.peg.
- Water + ibuprofen acyl glucuronide → D-glucuronate + proton + ibuprofen-S in the cytosol. ibuprofen acyl glucuronide beta-glucuronidase, encoded by 926032.3.242_56.peg.
- Water + Indomethacin Glucuronide → D-glucuronate + proton + Indomethacin in the cytosol. Indomethacin Glucuronide beta-glucuronidase, encoded by 926032.3.242_56.peg.
- Water + Indanyl Glucuronide M1 → D-glucuronate + proton + Indinavir in the cytosol. Indanyl Glucuronide M1 beta-glucuronidase, encoded by 926032.3.242_56.peg.
- Acetyl-CoA + Isoniazid ⇌ N-Acetylisoniazid + Coenzyme A in the cytosol. 5-aminosalicylic acid acetylation, encoded by 926032.3.4799_48.peg.
- Water + Isosorbide 5-Mononitrate 2-Beta-D-Glucuronide → D-glucuronate + Isosorbide 5-Mononitrate in the cytosol. Isosorbide 5-Mononitrate 2-Beta-D-Glucuronide beta-glucuronidase, encoded by 926032.3.242_56.peg.
- Water + Ketoprofen Glucuronide → D-glucuronate + proton + Ketoprofen (2-(3-Benzoylphenyl)Propionic Acid) in the cytosol. Ketoprofen Glucuronide beta-glucuronidase, encoded by 926032.3.242_56.peg.
- Water + Losartan-N1-glucuronide → D-glucuronate + proton + Losartan in the cytosol. Losartan-N1-glucuronide beta-glucuronidase, encoded by 926032.3.242_56.peg.
- Water + Losartan-M4 (glucuronide derivative) → D-glucuronate + proton + Losartan-E3174/ losartan-M6 in the cytosol. Losartan-M4 (glucuronide derivative) beta-glucuronidase, encoded by 926032.3.242_56.peg.
- Water + Losartan-N2-glucuronide / Losartan-M7 → D-glucuronate + proton + Losartan in the cytosol. Losartan-N2-glucuronide / Losartan-M7 beta-glucuronidase, encoded by 926032.3.242_56.peg.
- Water + Midazolam-Glucuronide → D-glucuronate + proton + Midazolam in the cytosol. Midazolam-glucuronide beta-glucuronidase, encoded by 926032.3.242_56.peg.
- Water + Midazolam Glucuronide → D-glucuronate + Midazolam in the cytosol. Midazolam Glucuronide beta-glucuronidase, encoded by 926032.3.242_56.peg.
- Water + Misonidazole Glucuronide → D-glucuronate + Misonidazole in the cytosol. Misonidazole Glucuronide beta-glucuronidase, encoded by 926032.3.242_56.peg.
- Water + Morphine 3-Glucuronide → D-glucuronate + proton + Morphine in the cytosol. Morphine 3-Glucuronide beta-glucuronidase, encoded by 926032.3.242_56.peg.
- Water + Morphine 6-Glucuronide → D-glucuronate + proton + Morphine in the cytosol. Morphine 6-Glucuronide beta-glucuronidase, encoded by 926032.3.242_56.peg.
- Water + Metronidazole Beta-D-Glucuronide → D-glucuronate + Metronidazole in the cytosol. Metronidazole Beta-D-Glucuronide beta-glucuronidase, encoded by 926032.3.242_56.peg.
- Water + Nisoldipine (M5) Glucuronide → D-glucuronate + proton + Nisoldipine (M5) in the cytosol. Nisoldipine (M5) Glucuronide beta-glucuronidase, encoded by 926032.3.242_56.peg.
- Water + proton + Norverapamil Glucuronide → D-glucuronate + Norverapamil in the cytosol. Norverapamil Glucuronide beta-glucuronidase, encoded by 926032.3.242_56.peg.
- Norverapamil [cytosol] → Norverapamil [periplasm]. beta-glucuronidase reaction product export Norverapamil, periplasmatic, no gene assigned.
- 3 proton [periplasm] + 3 Nicotinamide adenine dinucleotide phosphate - reduced [cytosol] + Nitrazepam, Benzalin, Neozepam [periplasm] ⇌ 7-Amino Nitrozepam [periplasm] + 2 Water [periplasm] + 3 Nicotinamide adenine dinucleotide phosphate [cytosol]. Nitrazepam Microbiota nitroreduction, periplasmatic, no gene assigned.
- N-Hydroxylated Phenacetin Glucuronide + Water → N-Hydroxylated Phenacetin + D-glucuronate in the cytosol. N-Hydroxylated Phenacetin Glucuronide beta-glucuronidase, encoded by 926032.3.242_56.peg.
- Water + O-Desmethylepigalantamine Glucuronide → D-glucuronate + O-Desmethylepigalantamine in the cytosol. O-Desmethylepigalantamine Glucuronide beta-glucuronidase, encoded by 926032.3.242_56.peg.
- Water + O-Desmethylgalantamine Glucuronide → D-glucuronate + O-Desmethylgalantamine in the cytosol. O-Desmethylgalantamine Glucuronide beta-glucuronidase, encoded by 926032.3.242_56.peg.
- Water + Etravarine Monohydroxylated Glucuronide (M7) → D-glucuronate + proton + Etravarine Monohydroxylated (M1, M2, M3) in the cytosol. Etravarine Monohydroxylated Glucuronide (M7) beta-glucuronidase, encoded by 926032.3.242_56.peg.
- Water + Phenobarbital O-Glucuronide → D-glucuronate + P-Hydroxyphenobarbital in the cytosol. Phenobarbital O-Glucuronide beta-glucuronidase, encoded by 926032.3.242_56.peg.
- Water + 3-(3-Hydroxyphenyl)Propionate Glucuronide → D-glucuronate + p-hydroxyphenylpropionic acid in the cytosol. 3-(3-Hydroxyphenyl)Propionate Glucuronide beta-glucuronidase, encoded by 926032.3.242_56.peg.
- Water + Phenacetin Glucuronide → N-Hydroxylated Phenacetin + D-glucuronate in the cytosol. Phenacetin Glucuronide beta-glucuronidase, encoded by 926032.3.242_56.peg.
- Water + Probenecid Acyl Beta-D-Glucuronide → D-glucuronate + proton + Probenecid in the cytosol. Probenecid Acyl Beta-D-Glucuronide beta-glucuronidase, encoded by 926032.3.242_56.peg.
- Water + Prontosil Glucuronide → D-glucuronate + Prontosil in the cytosol. Prontosil Glucuronide beta-glucuronidase, encoded by 926032.3.242_56.peg.
- Water + Propranolol Glucuronide → D-glucuronate + Propranolol in the cytosol. Propranolol Glucuronide beta-glucuronidase, encoded by 926032.3.242_56.peg.
- Water + Paroxetine Mii Glucuronide → D-glucuronate + proton + Paroxetine Mii in the cytosol. Paroxetine Mii Glucuronide beta-glucuronidase, encoded by 926032.3.242_56.peg.
- Water + Paroxetine Mi Glucuronide → D-glucuronate + proton + Paroxetine Mi in the cytosol. Paroxetine Mi Glucuronide beta-glucuronidase, encoded by 926032.3.242_56.peg.
- 2 Water + pitavastatin-glucuronide → 2 D-glucuronate + 2 proton + pitavastatin in the cytosol. pitavastatin-glucuronide beta-glucuronidase, encoded by 926032.3.242_56.peg.
- Water + pravastatin glucuronide → D-glucuronate + pravastatin in the cytosol. pravastatin glucuronide beta-glucuronidase, encoded by 926032.3.242_56.peg.
- Water + Lactam N-Glucuronide Of R406 → D-glucuronate + proton + R406 in the cytosol. Lactam N-Glucuronide Of R406 beta-glucuronidase, encoded by 926032.3.242_56.peg.
- Water + Glucuronide R529 → D-glucuronate + proton + R529 in the cytosol. Glucuronide R529 beta-glucuronidase, encoded by 926032.3.242_56.peg.
- Water + regorafenib-N-ß-glucuronide → D-glucuronate + proton + Regorafenib in the cytosol. Regorafenib-glucuronide beta-glucuronidase, encoded by 926032.3.242_56.peg.
- Water + Repaglinide Acyl-Beta-D-Glucuronide → D-glucuronate + proton + Repaglinide in the cytosol. Repaglinide Acyl-Beta-D-Glucuronide beta-glucuronidase, encoded by 926032.3.242_56.peg.
- Water + SKF 104557 Carbamyl Glucuronide → Carbon dioxide + D-glucuronate + proton + SKF 104557 (N-Despropyl Ropinirole) in the cytosol. SKF 104557 Carbamyl Glucuronide beta-glucuronidase, encoded by 926032.3.242_56.peg.
- Water + SKF 96990 Glucuronide → D-glucuronate + SKF 96990 in the cytosol. SKF 96990 Glucuronide beta-glucuronidase, encoded by 926032.3.242_56.peg.
- Water + SKF 89124 Glucuronide → D-glucuronate + Hydroxy Ropinirole in the cytosol. SKF 89124 Glucuronide beta-glucuronidase, encoded by 926032.3.242_56.peg.
- 2 Water + rosuvastatin-glucuronide → 2 D-glucuronate + 2 proton + rosuvastatin in the cytosol. rosuvastatin-glucuronide beta-glucuronidase, encoded by 926032.3.242_56.peg.
- R-6-Hydroxywarfarin Glucuronate + Water → R-6-Hydroxywarfarin + D-glucuronate + 2 proton in the cytosol. R-6-Hydroxywarfarin Glucuronate beta-glucuronidase, encoded by 926032.3.242_56.peg.
- R-7-Hydroxy Warfarin Glucuronate + Water → R-7-Hydroxywarfarin + D-glucuronate + 2 proton in the cytosol. R-7-Hydroxy Warfarin Glucuronate beta-glucuronidase, encoded by 926032.3.242_56.peg.
- R-8-Hydroxywarfarin Glucuronate + Water → R-8-Hydroxywarfarin + D-glucuronate + 2 proton in the cytosol. R-8-Hydroxywarfarin Glucuronate beta-glucuronidase, encoded by 926032.3.242_56.peg.
- Water + SCH 488128 → Ezetimibe + D-glucuronate in the cytosol. SCH 488128 beta-glucuronidase, encoded by 926032.3.242_56.peg.
- Water + SCH 57871 Glucuronide → D-glucuronate + SCH 57871 in the cytosol. SCH 57871 Glucuronide beta-glucuronidase, encoded by 926032.3.242_56.peg.
- 2-Demethylmenaquinol 8 [cytosol] + selenate [periplasm] → 2-Demethylmenaquinone 8 [cytosol] + Water [periplasm] + selenite [periplasm]. Selenate reductase (2-demethylmenaquinone), periplasmatic, no gene assigned.
- Menaquinol 8 [cytosol] + selenate [periplasm] → Water [periplasm] + Menaquinone 8 [cytosol] + selenite [periplasm]. Selenate reductase (Menaquinol), periplasmatic, no gene assigned.
- Water + Nw 1689 Acyl Glucuronide → D-glucuronate + proton + Nw 1689 (N-Dealkylated Safinamide) in the cytosol. Nw 1689 Acyl Glucuronide beta-glucuronidase, encoded by 926032.3.242_56.peg.
- Water + Sulfathiazole Glucuronide → D-glucuronate + Sulfathiazole in the cytosol. Sulfathiazole Glucuronide beta-glucuronidase, encoded by 926032.3.242_56.peg.
- Water + simvastatin-acyl-glucuronide → D-glucuronate + proton + simvastatin dihydroxy acid form in the cytosol. simvastatin-acyl-glucuronide beta-glucuronidase, encoded by 926032.3.242_56.peg.
- Water + 2-Sulfamoylacetylphenol Glucuronide → D-glucuronate + proton + 2-Sulfamoylacetylphenol in the cytosol. 2-Sulfamoylacetylphenol Glucuronide beta-glucuronidase, encoded by 926032.3.242_56.peg.
- Water + SN38 glucuronide → D-glucuronate + proton + SN-38 in the cytosol. SN38 glucuronide beta-glucuronidase, encoded by 926032.3.242_56.peg.
- Water + Sulfinpyrazone Glucuronide → D-glucuronate + Sulfinpyrazone in the cytosol. Sulfinpyrazone Glucuronide beta-glucuronidase, encoded by 926032.3.242_56.peg.
- Water + Sulfinpyrazone Sulfone Glucuronide → D-glucuronate + Sulfinpyrazone Sulfone in the cytosol. Sulfinpyrazone Sulfone Glucuronide beta-glucuronidase, encoded by 926032.3.242_56.peg.
- Water + Sitagliptin M3 (Ether Glucuronide Conjugate Of A Hydroxylated Derivative) → D-glucuronate + Sitagliptin in the cytosol. Sitagliptin M3 (Ether Glucuronide Conjugate Of A Hydroxylated Derivative) beta-glucuronidase, encoded by 926032.3.242_56.peg.
- Water + proton + Sitagliptin M4 (N-Carbomyl Glucuronide Conjugate) → Carbon dioxide + D-glucuronate + Sitagliptin in the cytosol. Sitagliptin M4 (N-Carbomyl Glucuronide Conjugate) beta-glucuronidase, encoded by 926032.3.242_56.peg.
- S-4-Hydroxywarfarin Glucuronate + Water → S-4-Hydroxywarfarin + D-glucuronate + 2 proton in the cytosol. S-4-Hydroxywarfarin Glucuronate beta-glucuronidase, encoded by 926032.3.242_56.peg.
- S-6-Hydroxywarfarin Glucuronate + Water → S-6-Hydroxywarfarin + D-glucuronate + 2 proton in the cytosol. S-6-Hydroxywarfarin Glucuronate beta-glucuronidase, encoded by 926032.3.242_56.peg.
- Water + N-(2-Methyl-3-Chlorophenyl)-Anthranilic Acid → D-glucuronate + proton + Tolfenamic Acid in the cytosol. N-(2-Methyl-3-Chlorophenyl)-Anthranilic Acid beta-glucuronidase, encoded by 926032.3.242_56.peg.
- Water + Troglitazone Glucuronide → D-glucuronate + Troglitazone in the cytosol. Troglitazone Glucuronide beta-glucuronidase, encoded by 926032.3.242_56.peg.
- 2 proton [periplasm] + Nicotinamide adenine dinucleotide - reduced [cytosol] + Nicotinamide adenine dinucleotide phosphate [cytosol] → 2 proton [cytosol] + Nicotinamide adenine dinucleotide [cytosol] + Nicotinamide adenine dinucleotide phosphate - reduced [cytosol]. NAD(P) transhydrogenase, periplasmatic (EC 1.6.1.1), no gene assigned.
- Water + N-(2-Hydroxymethyl-3-Chlorophenyl)-Anthranilic Acid → D-glucuronate + proton + Tolfenamic Acid 2 in the cytosol. N-(2-Hydroxymethyl-3-Chlorophenyl)-Anthranilic Acid beta-glucuronidase, encoded by 926032.3.242_56.peg.
- Water + N-(2-Hydroxymethyl-3-Chloro-4-Hydroxyphenyl)-Anthranilic Acid → D-glucuronate + proton + Tolfenamic Acid 2A in the cytosol. N-(2-Hydroxymethyl-3-Chloro-4-Hydroxyphenyl)-Anthranilic Acid beta-glucuronidase, encoded by 926032.3.242_56.peg.
- Water + N-(2-Formyl-3-Chlorophenyl) Anthranilic Acid → D-glucuronate + proton + Tolfenamic Acid 3 in the cytosol. N-(2-Formyl-3-Chlorophenyl) Anthranilic Acid beta-glucuronidase, encoded by 926032.3.242_56.peg.
- Water + Tolfenamic Acid M4A → D-glucuronate + proton + Tolfenamic Acid 1A in the cytosol. Tolfenamic Acid M4A beta-glucuronidase, encoded by 926032.3.242_56.peg.
- Water + N-(2-Methyl-3- Chloro-4-Hydroxyphenyl)-Anthranilic Acid → D-glucuronate + proton + Tolfenamic Acid 1A in the cytosol. N-(2-Methyl-3- Chloro-4-Hydroxyphenyl)-Anthranilic Acid beta-glucuronidase, encoded by 926032.3.242_56.peg.
- Water + Tolfenamic Acid M5A → D-glucuronate + Tolfenamic Acid 1B in the cytosol. Tolfenamic Acid M5A beta-glucuronidase, encoded by 926032.3.242_56.peg.
- Water + Tolfenamic Acid M5B → D-glucuronate + N-(2-Methyl-3-Chloro-5-Hydroxyphenyl)-Anthranilic Acid in the cytosol. Tolfenamic Acid M5B beta-glucuronidase, encoded by 926032.3.242_56.peg.
- Water + N-(2-Methyl-3-Chloro-5-Hydroxyphenyl)-Anthranilic Acid → D-glucuronate + proton + Tolfenamic Acid 1B in the cytosol. N-(2-Methyl-3-Chloro-5-Hydroxyphenyl)-Anthranilic Acid beta-glucuronidase, encoded by 926032.3.242_56.peg.
- Water + N-(2-Carboxy-3-Chlorophenyl)-Anthranilic Acid → D-glucuronate + proton + Tolfenamic Acid 4 in the cytosol. N-(2-Carboxy-3-Chlorophenyl)-Anthranilic Acid beta-glucuronidase, encoded by 926032.3.242_56.peg.
- Water + N-(2-Methyl-3-Chloro-4-Metoxyphenyl)-Anthranilic Acid → D-glucuronate + proton + Tolfenamic Acid 1X in the cytosol. N-(2-Methyl-3-Chloro-4-Metoxyphenyl)-Anthranilic Acid beta-glucuronidase, encoded by 926032.3.242_56.peg.
- Water + Telmisartan Glucuronide → D-glucuronate + proton + Telmisartan in the cytosol. Telmisartan Glucuronide beta-glucuronidase, encoded by 926032.3.242_56.peg.
- Water + Tolcapone N-Acetyl Amino Glucuronide → D-glucuronate + Tolcapone N-Acetyl Amino Metabolite in the cytosol. Tolcapone N-Acetyl Amino Glucuronide beta-glucuronidase, encoded by 926032.3.242_56.peg.
- Water + Tolcapone Amine Glucuronide → D-glucuronate + Tolcapone Amine Derivative in the cytosol. Tolcapone Amine Glucuronide beta-glucuronidase, encoded by 926032.3.242_56.peg.
- Water + Tolcapone 3-Beta-D-Glucuronide → D-glucuronate + Tolcapone in the cytosol. Tolcapone 3-Beta-D-Glucuronide beta-glucuronidase, encoded by 926032.3.242_56.peg.
- Water + Tempol 1-O-Glucuronide And 4-O-Glucoside → D-glucuronate + proton + Tempol 4-O-Glucoside in the cytosol. Tempol 1-O-Glucuronide And 4-O-Glucoside beta-glucuronidase, encoded by 926032.3.242_56.peg.
- Water + Tempol 4-O-Glucuronide → D-glucuronate + proton + Tempol Hydroxylamine in the cytosol. Tempol 4-O-Glucuronide beta-glucuronidase, encoded by 926032.3.242_56.peg.
- Water + thiomethyl-sulphoxide-acetaminophen-glucuronide → D-glucuronate + thiomethyl-sulphoxide-conjugate-acetaminophen in the cytosol. thiomethyl-sulphoxide-acetaminophen-glucuronide beta-glucuronidase, encoded by 926032.3.242_56.peg.
- 2 S-Adenosyl-L-homocysteine + Eltrombopag M3 (Glucuronide Conjugate) + 4 proton + 2 Nicotinamide adenine dinucleotide - reduced → 2 S-Adenosyl-L-methionine + D-glucuronate + 2 Nicotinamide adenine dinucleotide + Sb-611855 (Intermediate Of M3) in the cytosol. Eltrombopag M3 (Glucuronide Conjugate) beta-glucuronidase, encoded by 926032.3.242_56.peg.
- S-Adenosyl-L-methionine + glucuronide-conjugate of 3-methoxy-acetaminophen + Water → 3-methoxy-acetaminophen + S-Adenosyl-L-homocysteine + D-glucuronate + proton in the cytosol. glucuronide-conjugate of 3-methoxy-acetaminophen beta-glucuronidase, encoded by 926032.3.242_56.peg.

Genes: 926032.3.242_56.peg, 926032.3.4799_48.peg, 926032.3.3470.peg